Phenylalanine metabolism in an organism or community that the file does not name
Subsystem of Lactobacillus_SEED_model (itsamit/BovineGut), a genome-scale metabolic model of an organism or community that the file does not name. It holds 3 reactions and 5 genes.
The model file names no subsystems; reactions are grouped by the subsystem or pathway that their identifiers have in BiGG, VMH, KEGG or MetaCyc, so a group may be only a fragment of its pathway.

reaction | equation | compartment | EC | gene rule | PMID
rxn01843_c0: 2-phenylacetamide amidohydrolase | H2O + H+ + 2-Phenylacetamide <-> NH3 + PACT | cytosol_0 | 3.5.1.4 | fig|6666666.1104740.peg.418 | -
rxn00171_c0: acetaldehyde:NAD+ oxidoreductase (CoA-acetylating) | NAD + CoA + Acetaldehyde <-> NADH + Acetyl-CoA + H+ | cytosol_0 | 1.2.1.10 | fig|6666666.1104740.peg.1532 or fig|6666666.1104740.peg.1872 | -
rxn00493_c0: L-Phenylalanine:2-oxoglutarate aminotransferase | 2-Oxoglutarate + L-Phenylalanine <-> L-Glutamate + Phenylpyruvate | cytosol_0 | 2.6.1.1, 2.6.1.5, 2.6.1.57 | fig|6666666.1104740.peg.1317 or ((fig|6666666.1104740.peg.2019) and unknown gene) | -

Genes: fig|6666666.1104740.peg.418, fig|6666666.1104740.peg.1532, fig|6666666.1104740.peg.1872, fig|6666666.1104740.peg.1317, fig|6666666.1104740.peg.2019